Cardiolipin Biosynthesis CL(16:1(9Z)/20:2(11Z,14Z)/18:2(9Z,12Z)/20:4(5Z,8Z,11Z,14Z)) (SMP0210659)

Organism: Homo sapiens
Category: Metabolite Pathway / Metabolic

Summary
Cardiolipin (CL) is an important component of the inner mitochondrial membrane where it constitutes about 20% of the total lipid composition. It is essential for the optimal function of numerous enzymes that are involved in mitochondrial energy metabolism (Wikipedia). Cardiolipin biosynthesis occurs mainly in the mitochondria, but there also exists an alternative synthesis route for CDP-diacylglycerol that takes place in the endoplasmic reticulum. This second route may supplement this pathway. All membrane-localized enzymes are coloured dark green in the image. First, dihydroxyacetone phosphate (or glycerone phosphate) from glycolysis is used by the cytosolic enzyme glycerol-3-phosphate dehydrogenase [NAD(+)] to synthesize sn-glycerol 3-phosphate. Second, the mitochondrial outer membrane enzyme glycerol-3-phosphate acyltransferase esterifies an acyl-group to the sn-1 position of sn-glycerol 3-phosphate to form 1-acyl-sn-glycerol 3-phosphate (lysophosphatidic acid or LPA). Third, the enzyme 1-acyl-sn-glycerol-3-phosphate acyltransferase converts LPA into phosphatidic acid (PA or 1,2-diacyl-sn-glycerol 3-phosphate) by esterifying an acyl-group to the sn-2 position of the glycerol backbone. PA is then transferred to the inner mitochondrial membrane to continue cardiolipin synthesis. Fourth, magnesium-dependent phosphatidate cytidylyltransferase catalyzes the conversion of PA into CDP-diacylglycerol. Fifth, CDP-diacylglycerol--glycerol-3-phosphate 3-phosphatidyltransferase synthesizes phosphatidylglycerophosphate (PGP). Sixth, phosphatidylglycerophosphatase and protein-tyrosine phosphatase dephosphorylates PGP to form phosphatidylglycerol (PG). Last, cardiolipin synthase catalyzes the synthesis of cardiolipin by transferring a phosphatidyl group from a second CDP-diacylglycerol to PG. It requires a divalent metal cation cofactor.

Reactions among these elements
1. Dihydroxyacetone phosphate + NADH => Glycerol 3-phosphate + NAD; enzyme: Glycerol-3-phosphate dehydrogenase [NAD(+)], cytoplasmic (GPD1)
2. LysoPA(16:1(9Z)/0:0) + Eicosadienoyl-CoA => Coenzyme A + PA(16:1(9Z)/20:2(11Z,14Z)); enzyme: 1-Acyl-sn-glycerol-3-phosphate acyltransferase epsilon

Proteins
Glycerol-3-phosphate dehydrogenase [NAD(+)], cytoplasmic (GPD1, P21695); 1-Acyl-sn-glycerol-3-phosphate acyltransferase epsilon (AGPAT5, Q9NUQ2); Phosphatidate cytidylyltransferase 2 (CDS2, O95674); CDP-diacylglycerol--glycerol-3-phosphate 3-phosphatidyltransferase, mitochondrial (PGS1, Q32NB8); Phosphatidylglycerophosphatase and protein-tyrosine phosphatase 1 (PTPMT1, Q8WUK0); Cardiolipin synthase (CRLS1, Q9UJA2); Glycerol-3-phosphate acyltransferase

Genes in the diagram
GPAM

Metabolites
CDP-DG(18:2(9Z,12Z)/20:4(5Z,8Z,11Z,14Z)); Coenzyme A; Cytidine monophosphate; Cytidine triphosphate; Dihydroxyacetone phosphate; Eicosadienoyl-CoA; Glycerol 3-phosphate; Hydrogen Ion; LysoPA(16:1(9Z)/0:0); NAD; NADH; PA(16:1(9Z)/20:2(11Z,14Z)); PG(16:0/16:0); Phosphate; Pyrophosphate; Water

References
PMID 16678169, PMID 21173190, PMID 22409430, PMID 16460752, PMID 24549054, PMID 7772607, PMID 14702039, PMID 17974005